Pathway: Metabolic pathways - Bacillus anthracis HYU01 (part 8 of 8)
KEGG pathway banh01100
Organism: Bacillus anthracis HYU01 (Prokaryotes > Bacteria > Bacilli > Bacillus)
Projected from a reference pathway through KEGG orthologs, so not all of it need apply to this organism.

## Further reactions
  L-Fuculose 1-phosphate <=> Glycerone phosphate. L-Fuculose 1-phosphate <=> Glycerone phosphate + (S)-Lactaldehyde (R02262, EC 4.1.2.17). Catalysed by L-fuculose-phosphate aldolase: HYU01_01870.
  L-Fucose <=> L-Fucono-1,5-lactone. L-Fucose + NAD+ <=> L-Fucono-1,5-lactone + NADH + H+ (R08926, EC 1.1.1.122). Catalysed by D-threo-aldose 1-dehydrogenase: HYU01_16970, HYU01_24730.
  Nitroalkane <=> Nitrite. Ethylnitronate + Oxygen + Reduced FMN <=> Acetaldehyde + Nitrite + FMN + H2O (R00025, EC 1.13.12.16). Catalysed by nitronate monooxygenase: HYU01_07035.
  Peptide <=> L-Proline. Peptide + H2O <=> L-Proline + Peptide (R00135, EC 3.4.11.5). Catalysed by proline iminopeptidase: HYU01_11055, HYU01_13335.
  L-Asparagine <=> L-Aspartate. ATP + L-Aspartate + Ammonia <=> AMP + Diphosphate + L-Asparagine (R00483, EC 6.3.1.1). Catalysed by aspartate--ammonia ligase: HYU01_09075.
  L-Asparagine <=> L-Aspartate. L-Asparagine + H2O <=> L-Aspartate + Ammonia (R00485, EC 3.5.1.1). Catalysed by L-asparaginase: HYU01_07685, HYU01_15460.
  Formamide <=> Ammonia. Formamide + H2O <=> Formate + Ammonia (R00524, EC 3.5.1.49). Catalysed by formamidase: amiF (HYU01_20295).
  L-Asparagine <=> L-Aspartate. ATP + L-Aspartate + L-Glutamine + H2O <=> AMP + Diphosphate + L-Asparagine + L-Glutamate (R00578, EC 6.3.5.4). Catalysed by asparagine synthase (glutamine-hydrolysing): HYU01_06000, HYU01_08825, HYU01_11220.
  ITP <=> IDP. ITP + H2O <=> IDP + Orthophosphate (R00719, EC 3.6.1.73). Catalysed by inosine/xanthosine triphosphatase: yjjX (HYU01_24095).
  ITP <=> IMP. ITP + H2O <=> IMP + Diphosphate (R00720, EC 3.6.1.66). Catalysed by XTP/dITP diphosphohydrolase: HYU01_22985.
  ITP <=> IDP. ATP + IDP <=> ADP + ITP (R00722, EC 2.7.4.6). Catalysed by nucleoside-diphosphate kinase: HYU01_07785.
  Ethanol <=> Acetaldehyde. Ethanol + NAD+ <=> Acetaldehyde + NADH + H+ (R00754, EC 1.1.1.1). Catalysed by alcohol dehydrogenase: HYU01_11080, HYU01_12840, HYU01_17450; S-(hydroxymethyl)glutathione dehydrogenase / alcohol dehydrogenase: HYU01_15435; acetaldehyde dehydrogenase / alcohol dehydrogenase: HYU01_22430; alcohol dehydrogenase, propanol-preferring: adhP.
  D-Ribose <=> D-Ribose 5-phosphate. ATP + D-Ribose <=> ADP + D-Ribose 5-phosphate (R01051, EC 2.7.1.15). Catalysed by ribokinase: HYU01_03590.
  ADP-ribose <=> D-Ribose 5-phosphate. ADP-ribose + H2O <=> AMP + D-Ribose 5-phosphate (R01054, EC 3.6.1.13, 3.6.1.-). Catalysed by ADP-ribose diphosphatase: HYU01_21080.
  Butanal <=> Butanoyl-CoA. Butanal + CoA + NAD+ <=> Butanoyl-CoA + NADH + H+ (R01172, EC 1.2.1.10). Catalysed by acetaldehyde dehydrogenase / alcohol dehydrogenase: HYU01_22430.
  Butanoylphosphate <=> Butanoyl-CoA. Butanoyl-CoA + Orthophosphate <=> CoA + Butanoylphosphate (R01174, EC 2.3.1.19). Catalysed by phosphate butyryltransferase: HYU01_21420.
  O-Acetyl-L-homoserine <=> L-Homocysteine. O-Acetyl-L-homoserine + Hydrogen sulfide <=> L-Homocysteine + Acetate (R01287, EC 2.5.1.49). Catalysed by O-acetylhomoserine (thiol)-lyase: HYU01_27605.
  2-Oxosuccinamate <=> Oxaloacetate. 2-Oxosuccinamate + H2O <=> Oxaloacetate + Ammonia (R00348, EC 3.5.1.3). Catalysed by omega-amidase: HYU01_20780.
  Acyl-[acyl-carrier protein] <=> trans-2,3-Dehydroacyl-[acyl-carrier protein]. Acyl-[acyl-carrier protein] + NADP+ <=> trans-2,3-Dehydroacyl-[acyl-carrier protein] + NADPH + H+ (R01404, EC 1.3.1.10). Catalysed by enoyl-[acyl-carrier protein] reductase I: HYU01_06320.
  Cob(I)alamin <=> Cobamide coenzyme. ATP + Cob(I)alamin <=> Triphosphate + Cobamide coenzyme (R01492, EC 2.5.1.17). Catalysed by cob(I)alamin adenosyltransferase: HYU01_07600.
  Deoxycytidine <=> dCMP. dCMP + H2O <=> Deoxycytidine + Orthophosphate (R01664, EC 3.1.3.5). Catalysed by 5'-nucleotidase: HYU01_21110, HYU01_25485; 5'-nucleotidase / UDP-sugar diphosphatase: HYU01_15580.
  Deoxycytidine <=> dCMP. ATP + Deoxycytidine <=> ADP + dCMP (R01666, EC 2.7.1.74). Catalysed by deoxyadenosine/deoxycytidine kinase: HYU01_00105.
  Butanoylphosphate <=> Butanoic acid. ATP + Butanoic acid <=> ADP + Butanoylphosphate (R01688, EC 2.7.2.7). Catalysed by butyrate kinase: HYU01_21410.
  Butanoic acid <=> Butanoyl-CoA. Butanoyl-CoA + Acetate <=> Butanoic acid + Acetyl-CoA (R01179, EC 2.8.3.8). Catalysed by acetate CoA/acetoacetate CoA-transferase alpha subunit: HYU01_11440; acetate CoA/acetoacetate CoA-transferase beta subunit: HYU01_11445.
  (R)-S-Lactoylglutathione <=> (R)-Lactate. (R)-S-Lactoylglutathione + H2O <=> Glutathione + (R)-Lactate (R01736, EC 3.1.2.6). Catalysed by hydroxyacylglutathione hydrolase: HYU01_12600, HYU01_21885.
  2-Keto-D-gluconic acid <=> D-Gluconic acid. D-Gluconic acid + NADP+ <=> 2-Keto-D-gluconic acid + NADPH + H+ (R01739, EC 1.1.1.215). Catalysed by glyoxylate/hydroxypyruvate/2-ketogluconate reductase: HYU01_25125.
  O-Acetyl-L-homoserine <=> L-Homoserine. Acetyl-CoA + L-Homoserine <=> CoA + O-Acetyl-L-homoserine (R01776, EC 2.3.1.31). Catalysed by homoserine O-acetyltransferase/O-succinyltransferase: HYU01_24275; homoserine O-succinyltransferase/O-acetyltransferase: HYU01_27600.
  O-Acetyl-L-homoserine <=> L-Homocysteine. O-Acetyl-L-homoserine + Thiosulfate + Thioredoxin + H+ <=> L-Homocysteine + Sulfite + Thioredoxin disulfide + Acetate (R02026). Catalysed by cystathionine gamma-synthase: HYU01_21855; O-acetylhomoserine (thiol)-lyase: HYU01_27605.
  Imidazole-4-acetaldehyde <=> Imidazole-4-acetate. Imidazole-4-acetaldehyde + NAD+ + H2O <=> Imidazole-4-acetate + NADH + H+ (R04065, EC 1.2.1.3). Catalysed by aldehyde dehydrogenase (NAD+): HYU01_06610, HYU01_14035, HYU01_17660.
  N-Methylhistamine <=> Methylimidazole acetaldehyde. N-Methylhistamine + H2O + Oxygen <=> Methylimidazole acetaldehyde + Ammonia + Hydrogen peroxide (R04674, EC 1.4.3.4). Catalysed by monoamine oxidase: HYU01_09650, HYU01_10105.
  (S)-Lactaldehyde <=> Methylglyoxal. (S)-Lactaldehyde + NADP+ <=> Methylglyoxal + NADPH + H+ (R02260, EC 1.1.1.283). Catalysed by methylglyoxal/glyoxal reductase: HYU01_01090, HYU01_16885, HYU01_21095, HYU01_25950.
  Nicotinamide-beta-riboside <=> Nicotinamide. Nicotinamide-beta-riboside + Orthophosphate <=> Nicotinamide + alpha-D-Ribose 1-phosphate (R02294, EC 2.4.2.1). Catalysed by purine-nucleoside phosphorylase: HYU01_21040; purine-nucleoside phosphorylase: HYU01_07520.
  Nicotinamide-beta-riboside <=> Nicotinamide D-ribonucleotide. Nicotinamide D-ribonucleotide + H2O <=> Nicotinamide-beta-riboside + Orthophosphate (R02323, EC 3.1.3.5). Catalysed by 5'-nucleotidase: HYU01_21110, HYU01_25485; 5'-nucleotidase / UDP-sugar diphosphatase: HYU01_15580.
  Nicotinamide D-ribonucleotide <=> NAD+. ATP + Nicotinamide D-ribonucleotide <=> Diphosphate + NAD+ (R00137, EC 2.7.7.18). Catalysed by nicotinate-nucleotide adenylyltransferase: HYU01_22235.
  Deoxycytidine <=> Deoxyuridine. Deoxycytidine + H2O <=> Deoxyuridine + Ammonia (R02485, EC 3.5.4.5). Catalysed by cytidine deaminase: HYU01_09515, HYU01_14150, HYU01_18050, HYU01_22080.
  Deoxyuridine <=> dUMP. ATP + Deoxyuridine <=> ADP + dUMP (R02099, EC 2.7.1.21). Catalysed by thymidine kinase: HYU01_27220.
  Deoxyuridine <=> dUMP. dUMP + H2O <=> Deoxyuridine + Orthophosphate (R02102, EC 3.1.3.5). Catalysed by 5'-nucleotidase: HYU01_21110, HYU01_25485; 5'-nucleotidase / UDP-sugar diphosphatase: HYU01_15580.
  Deoxyuridine <=> Uracil. Deoxyuridine + Orthophosphate <=> Uracil + 2-Deoxy-D-ribose 1-phosphate (R02484, EC 2.4.2.2, 2.4.2.1). Catalysed by pyrimidine-nucleoside phosphorylase: deoA; purine-nucleoside phosphorylase: HYU01_21040; purine-nucleoside phosphorylase: HYU01_07520.
  (R)-S-Lactoylglutathione <=> Methylglyoxal. (R)-S-Lactoylglutathione <=> Glutathione + Methylglyoxal (R02530, EC 4.4.1.5). Catalysed by lactoylglutathione lyase: HYU01_10560, HYU01_14885, HYU01_15800, HYU01_16670, HYU01_26630.
  beta-D-Fructose 6-phosphate <=> alpha-D-Glucose 6-phosphate. alpha-D-Glucose 6-phosphate <=> beta-D-Fructose 6-phosphate (R02740, EC 5.3.1.9). Catalysed by glucose-6-phosphate isomerase: HYU01_25100.
  2-Deoxy-D-ribose 1-phosphate <=> 2-Deoxy-D-ribose 5-phosphate (R02749, EC 5.4.2.7). Catalysed by phosphopentomutase: HYU01_21045.
  2-Deoxy-D-ribose 5-phosphate <=> D-Glyceraldehyde 3-phosphate. 2-Deoxy-D-ribose 5-phosphate <=> D-Glyceraldehyde 3-phosphate + Acetaldehyde (R01066, EC 4.1.2.4). Catalysed by deoxyribose-phosphate aldolase: HYU01_09500.
  2-Deoxy-D-ribose 5-phosphate <=> Deoxyribose. 2-Deoxy-D-ribose 5-phosphate + ADP <=> Deoxyribose + ATP (R02750, EC 2.7.1.15). Catalysed by ribokinase: HYU01_03590.
  3-Oxoacyl-[acyl-carrier protein] <=> (3R)-3-Hydroxyacyl-[acyl-carrier protein]. (3R)-3-Hydroxyacyl-[acyl-carrier protein] + NADP+ <=> 3-Oxoacyl-[acyl-carrier protein] + NADPH + H+ (R02767, EC 1.1.1.100). Catalysed by 3-oxoacyl-[acyl-carrier protein] reductase: HYU01_00975, HYU01_09280, HYU01_15780, HYU01_16600, HYU01_16860, HYU01_17665, HYU01_19165, HYU01_19495, fabG.
  (3R)-3-Hydroxyacyl-[acyl-carrier protein] <=> trans-2,3-Dehydroacyl-[acyl-carrier protein]. (3R)-3-Hydroxyacyl-[acyl-carrier protein] <=> trans-2,3-Dehydroacyl-[acyl-carrier protein] + H2O (R10208, EC 4.2.1.59). Catalysed by 3-hydroxyacyl-[acyl-carrier-protein] dehydratase: HYU01_14360, HYU01_26890.
  UDP-N-acetylmuramoyl-L-alanine <=> UDP-N-acetylmuramoyl-L-alanyl-D-glutamate. ATP + UDP-N-acetylmuramoyl-L-alanine + D-Glutamate <=> ADP + Orthophosphate + UDP-N-acetylmuramoyl-L-alanyl-D-glutamate (R02783, EC 6.3.2.9). Catalysed by UDP-N-acetylmuramoylalanine--D-glutamate ligase: murD (HYU01_19810).
  UDP-N-acetylmuramoyl-L-alanyl-gamma-D-glutamyl-L-lysine <=> UDPMurNAc(oyl-L-Ala-D-gamma-Glu-L-Lys-D-Ala-D-Ala). ATP + UDP-N-acetylmuramoyl-L-alanyl-gamma-D-glutamyl-L-lysine + D-Alanyl-D-alanine <=> ADP + Orthophosphate + UDPMurNAc(oyl-L-Ala-D-gamma-Glu-L-Lys-D-Ala-D-Ala) (R04573, EC 6.3.2.10). Catalysed by UDP-N-acetylmuramoyl-tripeptide--D-alanyl-D-alanine ligase: HYU01_01310, HYU01_10905.
  UDPMurNAc(oyl-L-Ala-D-gamma-Glu-L-Lys-D-Ala-D-Ala) <=> MurAc(oyl-L-Ala-D-gamma-Glu-L-Lys-D-Ala-D-Ala)-diphospho-undecaprenol. UDPMurNAc(oyl-L-Ala-D-gamma-Glu-L-Lys-D-Ala-D-Ala) + di-trans,poly-cis-Undecaprenyl phosphate <=> UMP + MurAc(oyl-L-Ala-D-gamma-Glu-L-Lys-D-Ala-D-Ala)-diphospho-undecaprenol (R05629, EC 2.7.8.13). Catalysed by phospho-N-acetylmuramoyl-pentapeptide-transferase: HYU01_19815.
  MurAc(oyl-L-Ala-D-gamma-Glu-L-Lys-D-Ala-D-Ala)-diphospho-undecaprenol <=> Undecaprenyl-diphospho-N-acetylmuramoyl-(N-acetylglucosamine)-L-alanyl-gamma-D-glutamyl-L-lysyl-D-alanyl-D-alanine. MurAc(oyl-L-Ala-D-gamma-Glu-L-Lys-D-Ala-D-Ala)-diphospho-undecaprenol + UDP-N-acetyl-alpha-D-glucosamine <=> Undecaprenyl-diphospho-N-acetylmuramoyl-(N-acetylglucosamine)-L-alanyl-gamma-D-glutamyl-L-lysyl-D-alanyl-D-alanine + UDP (R05662, EC 2.4.1.227). Catalysed by UDP-N-acetylglucosamine--N-acetylmuramyl-(pentapeptide) pyrophosphoryl-undecaprenol N-acetylglucosamine transferase: HYU01_19800, HYU01_21840.
  XTP <=> Xanthosine 5'-phosphate. XTP + H2O <=> Xanthosine 5'-phosphate + Diphosphate (R02720, EC 3.6.1.66). Catalysed by XTP/dITP diphosphohydrolase: HYU01_22985.
  5-Hydroxyindoleacetaldehyde <=> Serotonin. Serotonin + H2O + Oxygen <=> 5-Hydroxyindoleacetaldehyde + Ammonia + Hydrogen peroxide (R02908, EC 1.4.3.4). Catalysed by monoamine oxidase: HYU01_09650, HYU01_10105.
  Pantetheine <=> Pantetheine 4'-phosphate. ATP + Pantetheine <=> ADP + Pantetheine 4'-phosphate (R02971, EC 2.7.1.33). Catalysed by type III pantothenate kinase: HYU01_00375; type II pantothenate kinase: HYU01_14365.
  3-Mercaptolactate <=> Mercaptopyruvate. 3-Mercaptolactate + NAD+ <=> Mercaptopyruvate + NADH + H+ (R03104, EC 1.1.1.27). Catalysed by L-lactate dehydrogenase: HYU01_09645, HYU01_24955, ldh.
  UDP-N-acetylmuramoyl-L-alanine <=> UDP-N-acetylmuramate. ATP + UDP-N-acetylmuramate + L-Alanine <=> ADP + Orthophosphate + UDP-N-acetylmuramoyl-L-alanine (R03193, EC 6.3.2.8). Catalysed by UDP-N-acetylmuramate--alanine ligase: HYU01_24060.
  O-Acetyl-L-homoserine <=> L-Cystathionine. O-Acetyl-L-homoserine + L-Cysteine <=> L-Cystathionine + Acetate (R03217, EC 2.5.1.48). Catalysed by cystathionine gamma-synthase: HYU01_21855.
  4-Trimethylammoniobutanal <=> 4-Trimethylammoniobutanoate. 4-Trimethylammoniobutanal + NAD+ + H2O <=> 4-Trimethylammoniobutanoate + NADH + H+ (R03283, EC 1.2.1.3). Catalysed by aldehyde dehydrogenase (NAD+): HYU01_06610, HYU01_14035, HYU01_17660.
  2-Carboxy-2,5-dihydro-5-oxofuran-2-acetate <=> 2-Oxo-2,3-dihydrofuran-5-acetate. 2-Carboxy-2,5-dihydro-5-oxofuran-2-acetate <=> 2-Oxo-2,3-dihydrofuran-5-acetate + CO2 (R03470, EC 4.1.1.44). Catalysed by 4-carboxymuconolactone decarboxylase: HYU01_09725.
  2',3'-Cyclic AMP <=> 3'-AMP. 2',3'-Cyclic AMP + H2O <=> 3'-AMP (R03537, EC 3.1.4.16). Catalysed by 2',3'-cyclic-nucleotide 2'-phosphodiesterase / 3'-nucleotidase: HYU01_12510, cpdB (HYU01_21220); 2',3'-cyclic-nucleotide 2'-phosphodiesterase: HYU01_19120.
  3'-AMP <=> Adenosine. 3'-AMP + H2O <=> Adenosine + Orthophosphate (R01562, EC 3.1.3.6). Catalysed by 2',3'-cyclic-nucleotide 2'-phosphodiesterase / 3'-nucleotidase: HYU01_12510, cpdB.
  2',3'-Cyclic UMP <=> 3'-UMP. 2',3'-Cyclic UMP + H2O <=> 3'-UMP (R03538, EC 3.1.4.16). Catalysed by 2',3'-cyclic-nucleotide 2'-phosphodiesterase / 3'-nucleotidase: HYU01_12510, cpdB; 2',3'-cyclic-nucleotide 2'-phosphodiesterase: HYU01_19120.
  3'-UMP <=> Uridine. 3'-UMP + H2O <=> Uridine + Orthophosphate (R01877, EC 3.1.3.6). Catalysed by 2',3'-cyclic-nucleotide 2'-phosphodiesterase / 3'-nucleotidase: HYU01_12510, cpdB.
  Carbamate <=> Carbamoyl phosphate. ATP + Carbamate <=> ADP + Carbamoyl phosphate (R01395, EC 6.3.5.5). Catalysed by carbamoyl-phosphate synthase large subunit: HYU01_19675; carbamoyl-phosphate synthase small subunit: HYU01_19680.
  D-Allose 6-phosphate <=> D-Allulose 6-phosphate (R09030, EC 5.3.1.6). Catalysed by ribose 5-phosphate isomerase B: HYU01_27155.
  L-Selenocysteine <=> L-Alanine + Hydrogen selenide. L-Selenocysteine + Reduced acceptor <=> Hydrogen selenide + L-Alanine + Acceptor (R03599, EC 4.4.1.16). Catalysed by cysteine desulfurase / selenocysteine lyase: HYU01_25515.
  Selenophosphoric acid <=> L-Selenocysteinyl-tRNA(Sec). L-Seryl-tRNA(Sec) + Selenophosphoric acid <=> L-Selenocysteinyl-tRNA(Sec) + Orthophosphate (R08219, EC 2.9.1.1). Catalysed by L-seryl-tRNA(Ser) seleniumtransferase: HYU01_24825.
  Aminoacetone <=> Methylglyoxal. Aminoacetone + H2O + Oxygen <=> Methylglyoxal + Ammonia + Hydrogen peroxide (R02529, EC 1.4.3.4). Catalysed by monoamine oxidase: HYU01_09650, HYU01_10105.
  Phylloquinone <=> Phylloquinol. Phylloquinone + NADH + H+ <=> Phylloquinol + NAD+ (R03816, EC 1.6.5.2). Catalysed by NAD(P)H dehydrogenase (quinone): HYU01_16470, HYU01_25395.
  Glutaminyl-tRNA <=> L-Glutamyl-tRNA(Gln). Glutaminyl-tRNA + L-Glutamate + Orthophosphate + ADP <=> L-Glutamyl-tRNA(Gln) + L-Glutamine + ATP + H2O (R03905, EC 6.3.5.7). Catalysed by aspartyl-tRNA(Asn)/glutamyl-tRNA(Gln) amidotransferase subunit A: gatA (HYU01_01735); aspartyl-tRNA(Asn)/glutamyl-tRNA(Gln) amidotransferase subunit B: HYU01_01740; aspartyl-tRNA(Asn)/glutamyl-tRNA(Gln) amidotransferase subunit C: HYU01_01730.
  L-Glutamyl-tRNA(Gln) <=> L-Glutamate. ATP + L-Glutamate + tRNA(Gln) <=> AMP + Diphosphate + L-Glutamyl-tRNA(Gln) (R03651, EC 6.1.1.24). Catalysed by nondiscriminating glutamyl-tRNA synthetase: HYU01_00495.
  2',3'-Cyclic CMP <=> 3'-CMP. 2',3'-Cyclic CMP + H2O <=> 3'-CMP (R03929, EC 3.1.4.16). Catalysed by 2',3'-cyclic-nucleotide 2'-phosphodiesterase / 3'-nucleotidase: HYU01_12510, cpdB; 2',3'-cyclic-nucleotide 2'-phosphodiesterase: HYU01_19120.
  3'-CMP <=> Cytidine. 3'-CMP + H2O <=> Cytidine + Orthophosphate (R02370, EC 3.1.3.6). Catalysed by 2',3'-cyclic-nucleotide 2'-phosphodiesterase / 3'-nucleotidase: HYU01_12510, cpdB.
  2-Aminoethylphosphonate <=> Phosphonoacetaldehyde. 2-Aminoethylphosphonate + Pyruvate <=> Phosphonoacetaldehyde + L-Alanine (R04152, EC 2.6.1.37). Catalysed by 2-aminoethylphosphonate-pyruvate transaminase: HYU01_06825.
  2-Methylbut-2-enoyl-CoA <=> (S)-2-Methylbutanoyl-CoA. (S)-2-Methylbutanoyl-CoA + Acceptor <=> 2-Methylbut-2-enoyl-CoA + Reduced acceptor (R03172, EC 1.3.8.1). Catalysed by butyryl-CoA dehydrogenase: HYU01_27280.
  O-1-Alk-1-enyl-2-acyl-sn-glycero-3-phosphoethanolamine <=> 1-Alkenyl-2-acylglycerol. O-1-Alk-1-enyl-2-acyl-sn-glycero-3-phosphoethanolamine + H2O <=> 1-Alkenyl-2-acylglycerol + Ethanolamine phosphate (R07381, EC 3.1.4.3). Catalysed by phospholipase C: HYU01_03645.
  5-Hydroxyindoleacetaldehyde <=> 5-Hydroxyindoleacetate. 5-Hydroxyindoleacetaldehyde + NAD+ + H2O <=> 5-Hydroxyindoleacetate + H+ + NADH (R04903, EC 1.2.1.3). Catalysed by aldehyde dehydrogenase (NAD+): HYU01_06610, HYU01_14035, HYU01_17660.
  5-Hydroxykynurenamine <=> 4,6-Dihydroxyquinoline. 5-Hydroxykynurenamine + H2O + Oxygen <=> 4,6-Dihydroxyquinoline + Ammonia + Hydrogen peroxide + H2O (R04908, EC 1.4.3.4). Catalysed by monoamine oxidase: HYU01_09650, HYU01_10105.
  L-Selenocysteine <=> L-Selenocystathionine. O-Phosphorylhomoserine + L-Selenocysteine <=> L-Selenocystathionine + Orthophosphate (R04944, EC 2.5.1.48). Catalysed by cystathionine gamma-synthase: HYU01_21855.
  L-Selenocystathionine <=> Selenohomocysteine. L-Selenocystathionine + H2O <=> Selenohomocysteine + Ammonia + Pyruvate (R04941, EC 4.4.1.13). Catalysed by cysteine-S-conjugate beta-lyase: HYU01_21860; cysteine-S-conjugate beta-lyase: HYU01_25140.
  Selenohomocysteine <=> L-Selenomethionine. Selenohomocysteine + 5-Methyltetrahydropteroyltri-L-glutamate <=> L-Selenomethionine + Tetrahydropteroyltri-L-glutamate (R09365, EC 2.1.1.13, 2.1.1.14). Catalysed by 5-methyltetrahydropteroyltriglutamate--homocysteine methyltransferase: HYU01_20615; methionine synthase / methylenetetrahydrofolate reductase (NADH): HYU01_21850.
  L-Selenomethionine <=> Methaneselenol. L-Selenomethionine + H2O <=> Methaneselenol + Ammonia + 2-Oxobutanoate (R04770, EC 4.4.1.11). Catalysed by methionine-gamma-lyase: HYU01_23905.
  L-Selenomethionine <=> Selenomethionyl-tRNA(Met). ATP + L-Selenomethionine + tRNA(Met) <=> AMP + Diphosphate + Selenomethionyl-tRNA(Met) (R04773, EC 6.1.1.10). Catalysed by methionyl-tRNA synthetase: HYU01_00225, HYU01_25810.
  L-Selenocysteine <=> L-Selenocystathionine. O-Succinyl-L-homoserine + L-Selenocysteine <=> L-Selenocystathionine + Succinate (R04946, EC 2.5.1.48). Catalysed by cystathionine gamma-synthase: HYU01_21855.
  2',3'-Cyclic GMP <=> Guanosine 3'-phosphate. 2',3'-Cyclic GMP + H2O <=> Guanosine 3'-phosphate (R05135, EC 3.1.4.16). Catalysed by 2',3'-cyclic-nucleotide 2'-phosphodiesterase / 3'-nucleotidase: HYU01_12510, cpdB; 2',3'-cyclic-nucleotide 2'-phosphodiesterase: HYU01_19120.
  Guanosine 3'-phosphate <=> Guanosine. Guanosine 3'-phosphate + H2O <=> Guanosine + Orthophosphate (R02148, EC 3.1.3.6). Catalysed by 2',3'-cyclic-nucleotide 2'-phosphodiesterase / 3'-nucleotidase: HYU01_12510, cpdB.
  trans-3-Chloroacrylic acid <=> trans-3-Chloroallyl aldehyde. trans-3-Chloroallyl aldehyde + H2O <=> trans-3-Chloroacrylic acid + 2 H+ (R05237, EC 1.2.1.3). Catalysed by aldehyde dehydrogenase (NAD+): HYU01_06610, HYU01_14035, HYU01_17660.
  trans-3-Chloroallyl aldehyde <=> trans-3-Chloro-2-propene-1-ol. trans-3-Chloro-2-propene-1-ol + NAD+ <=> trans-3-Chloroallyl aldehyde + NADH + H+ (R05233, EC 1.1.1.1). Catalysed by alcohol dehydrogenase: HYU01_11080, HYU01_12840, HYU01_17450; S-(hydroxymethyl)glutathione dehydrogenase / alcohol dehydrogenase: HYU01_15435; acetaldehyde dehydrogenase / alcohol dehydrogenase: HYU01_22430; alcohol dehydrogenase, propanol-preferring: adhP.
  cis-3-Chloroacrylic acid <=> cis-3-Chloroallyl aldehyde. cis-3-Chloroallyl aldehyde + H2O <=> cis-3-Chloroacrylic acid + 2 H+ (R05238, EC 1.2.1.3). Catalysed by aldehyde dehydrogenase (NAD+): HYU01_06610, HYU01_14035, HYU01_17660.
  cis-3-Chloroallyl aldehyde <=> cis-3-Chloro-2-propene-1-ol. cis-3-Chloro-2-propene-1-ol + NAD+ <=> cis-3-Chloroallyl aldehyde + NADH + H+ (R05234, EC 1.1.1.1). Catalysed by alcohol dehydrogenase: HYU01_11080, HYU01_12840, HYU01_17450; S-(hydroxymethyl)glutathione dehydrogenase / alcohol dehydrogenase: HYU01_15435; acetaldehyde dehydrogenase / alcohol dehydrogenase: HYU01_22430; alcohol dehydrogenase, propanol-preferring: adhP.
  Chloroacetic acid <=> Chloroacetaldehyde. Chloroacetaldehyde + NAD+ + H2O <=> Chloroacetic acid + NADH + H+ (R05286, EC 1.2.1.3). Catalysed by aldehyde dehydrogenase (NAD+): HYU01_06610, HYU01_14035, HYU01_17660.
  Chloroacetic acid <=> Glycolate. Chloroacetic acid + H2O <=> Glycolate + Hydrochloric acid (R05287, EC 3.8.1.2). Catalysed by 2-haloacid dehalogenase: HYU01_16635, HYU01_27615.
  4-Chlorocatechol <=> 5-Chloro-2-hydroxymuconic semialdehyde. 4-Chlorocatechol + Oxygen <=> 5-Chloro-2-hydroxymuconic semialdehyde (R05406, EC 1.13.11.2). Catalysed by catechol 2,3-dioxygenase: HYU01_17550, HYU01_22375.
  (R)-Lipoate <=> Lipoyl-AMP. ATP + (R)-Lipoate <=> Diphosphate + Lipoyl-AMP (R07770, EC 6.3.1.20). Catalysed by lipoate---protein ligase: HYU01_05715.
  1D-chiro-Inositol <=> 1-Keto-D-chiro-inositol. 1D-chiro-Inositol + NAD+ <=> 1-Keto-D-chiro-inositol + NADH + H+ (R09951, EC 1.1.1.369). Catalysed by myo-inositol 2-dehydrogenase / D-chiro-inositol 1-dehydrogenase: HYU01_12465.
  Maltose 6'-phosphate <=> Maltose. Maltose 6'-phosphate + H2O <=> Maltose + Orthophosphate (R10486, EC 3.1.3.90). Catalysed by maltose 6'-phosphate phosphatase: HYU01_02020.
  (S)-2-Aminobutanoate <=> 2-Oxobutanoate. (S)-2-Aminobutanoate + 2-Oxoglutarate <=> 2-Oxobutanoate + L-Glutamate (R10991, EC 2.6.1.42). Catalysed by branched-chain amino acid aminotransferase: HYU01_07180, HYU01_09285.
  (R)-Lipoate <=> Enzyme N6-(lipoyl)lysine. ATP + (R)-Lipoate + [Lipoyl-carrier protein]-L-lysine <=> Protein N6-(lipoyl)lysine + AMP + Diphosphate (R11143, EC 6.3.1.20). Catalysed by lipoate---protein ligase: HYU01_05715.
  Isomaltose <=> D-Glucose. Isomaltose + H2O <=> alpha-D-Glucose + D-Glucose (R01718, EC 3.2.1.10). Catalysed by oligo-1,6-glucosidase: HYU01_20675.
  Acyl-[acyl-carrier protein] <=> Acyl phosphate. Acyl-[acyl-carrier protein] + Orthophosphate <=> Acyl phosphate + Acyl-carrier protein (R12240, EC 2.3.1.274). Catalysed by phosphate acyltransferase: HYU01_19505.
  (R)-Lipoate <=> Lipoylprotein. ATP + (R)-Lipoate + Glycine cleavage system H <=> Lipoylprotein + AMP + Diphosphate (R12433, EC 6.3.1.20). Catalysed by lipoate---protein ligase: HYU01_05715.
  Dihydrolipoate <=> Dihydrolipoyl-AMP. ATP + Dihydrolipoate <=> Dihydrolipoyl-AMP + Diphosphate (R12434). Catalysed by lipoate---protein ligase: HYU01_05715.
  Acyl-[acyl-carrier protein] + Malonyl-[acyl-carrier protein] <=> 3-Oxoacyl-[acyl-carrier protein] + CO2 + Acyl-carrier protein (R02768, EC 2.3.1.179). Catalysed by 3-oxoacyl-[acyl-carrier-protein] synthase II: HYU01_06110.

## Other genes on the map
  HYU01_27120: ATP synthase subunit A [K02108]
  HYU01_27110: ATP F0F1 synthase subunit B [K02109]
  HYU01_27115: ATP synthase F0F1 subunit C [K02110]
  HYU01_27100: ATP F0F1 synthase subunit alpha [K02111; EC 7.1.2.2, 7.2.2.1]
  HYU01_27090: ATP F0F1 synthase subunit beta [K02112; EC 7.1.2.2, 7.2.2.1]
  HYU01_27105: ATP synthase F0F1 subunit delta [K02113]
  HYU01_27085: ATP synthase F0F1 subunit epsilon [K02114]
  HYU01_27095: ATP synthase F0F1 subunit gamma [K02115]
  HYU01_20315: quinol oxidase subunit 1 [K02274; EC 7.1.1.9]
  HYU01_20320: cytochrome B [K02275; EC 7.1.1.9]
  HYU01_20310: cytochrome B oxidoreductase [K02276; EC 7.1.1.9]
  HYU01_20305: cytochrome B6 [K02277; EC 7.1.1.9]
  HYU01_20875: glucosamine-6-phosphate deaminase [K02564; EC 3.5.99.6]
  HYU01_25240: NADH dehydrogenase [K03885; EC 1.6.5.9]
  HYU01_25300: NADH dehydrogenase [K03885; EC 1.6.5.9]
  HYU01_25970: pyridine nucleotide-disulfide oxidoreductase [K03885; EC 1.6.5.9]
  HYU01_07820: menaquinol-cytochrome C reductase [K03886; EC 7.1.1.8]
  HYU01_07825: cytochrome b6 [K03887; EC 7.1.1.8]
  HYU01_07830: cytochrome Cbb3 [K03888; EC 7.1.1.8]
  HYU01_07955: penicillin-binding protein [K05366; EC 2.4.99.28, 3.4.16.4]
  HYU01_11675: penicillin-binding protein [K05366; EC 2.4.99.28, 3.4.16.4]
  HYU01_00075: D-alanyl-D-alanine carboxypeptidase [K07258; EC 3.4.16.4]
  HYU01_06570: D-alanyl-D-alanine carboxypeptidase [K07258; EC 3.4.16.4]
  HYU01_07555: D-alanyl-D-alanine carboxypeptidase [K07258; EC 3.4.16.4]
  HYU01_09775: D-alanyl-D-alanine carboxypeptidase [K07258; EC 3.4.16.4]
  HYU01_12700: D-alanyl-D-alanine carboxypeptidase [K07258; EC 3.4.16.4]
  HYU01_20990: D-alanyl-D-alanine carboxypeptidase [K07258; EC 3.4.16.4]
  HYU01_25680: D-alanyl-D-alanine carboxypeptidase [K07258; EC 3.4.16.4]
  HYU01_27520: D-alanyl-D-alanine carboxypeptidase [K07258; EC 3.4.16.4]
  HYU01_10355: D-alanyl-D-alanine carboxypeptidase [K07260; EC 3.4.17.14]
  HYU01_12540: D-alanyl-D-alanine carboxypeptidase [K07260; EC 3.4.17.14]
  HYU01_23155: D-alanyl-D-alanine carboxypeptidase [K07260; EC 3.4.17.14]
  HYU01_24845: D-alanyl-D-alanine carboxypeptidase [K07260; EC 3.4.17.14]
  HYU01_19825: stage V sporulation protein D [K08384]
  HYU01_19830: dihydropteridine reductase [K08724]
  HYU01_05620: penicillin-binding protein [K12555; EC 2.4.99.28, 3.4.16.4]
  HYU01_00950: DoxX [K16937; EC 1.8.5.2]
  HYU01_22320: DoxX family protein [K16937; EC 1.8.5.2]
  HYU01_27445: penicillin-binding protein [K21464; EC 2.4.99.28, 3.4.16.4]
  HYU01_12440: penicillin-binding protein [K21465]
  HYU01_13100: penicillin-binding protein [K21465]
  HYU01_15235: penicillin-binding protein [K21465]
  HYU01_21950: penicillin-binding protein [K21465]
  HYU01_09940: acyl carrier protein [K24111]

## Modules complete in this genome
  Lysine biosynthesis, DAP aminotransferase pathway, aspartate => lysine (M00527)
  Valine/isoleucine biosynthesis, pyruvate => valine / 2-oxobutanoate => isoleucine (M00019)
  Cysteine biosynthesis, serine => cysteine (M00021)
  Shikimate pathway, phosphoenolpyruvate + erythrose-4P => chorismate (M00022)
  Tryptophan biosynthesis, chorismate => tryptophan (M00023)
  Riboflavin biosynthesis, plants and bacteria, GTP => riboflavin/FMN/FAD (M00125)
  Tetrahydrofolate biosynthesis, GTP => THF (M00126)
  C10-C20 isoprenoid biosynthesis, bacteria (M00364)
  Histidine biosynthesis, PRPP => histidine (M00026)
  Ornithine biosynthesis, glutamate => ornithine (M00028)
  De novo purine biosynthesis, PRPP + glutamine => IMP (M00048)
  Adenine ribonucleotide biosynthesis, IMP => ADP,ATP (M00049)
  Guanine ribonucleotide biosynthesis, IMP => GDP,GTP (M00050)
  Pyrimidine ribonucleotide biosynthesis, UMP => UDP/UTP,CDP/CTP (M00052)
  Methionine salvage pathway (M00034)
  beta-Oxidation, acyl-CoA synthesis (M00086)
  Polyamine biosynthesis, arginine => agmatine => putrescine => spermidine (M00133)
  GABA biosynthesis, eukaryotes, putrescine => GABA (M00135)
  C1-unit interconversion, prokaryotes (M00140)
  Histidine degradation, histidine => N-formiminoglutamate => glutamate (M00045)
  Citrate cycle, first carbon oxidation, oxaloacetate => 2-oxoglutarate (M00010)
  Citrate cycle, second carbon oxidation, 2-oxoglutarate => oxaloacetate (M00011)
  Glyoxylate cycle (M00012)
  Glycolysis, core module involving three-carbon compounds (M00002)
  Gluconeogenesis, oxaloacetate => fructose-6P (M00003)
  Pentose phosphate pathway (Pentose phosphate cycle) (M00004)
  PRPP biosynthesis, ribose-5P => PRPP (M00005)
  Pentose phosphate pathway, oxidative phase, glucose-6P => ribulose-5P (M00006)
  Glycolysis (Embden-Meyerhof pathway), glucose => pyruvate (M00001)
  NAD biosynthesis, aspartate => quinolinate => NAD (M00115)
  Menaquinone biosynthesis, chorismate (+ polyprenyl-PP) => menaquinol (M00116)
  Pantothenate biosynthesis, valine/L-aspartate => pantothenate (M00119)
  Lysine biosynthesis, acetyl-DAP pathway, aspartate => lysine (M00525)
  Pentose phosphate pathway, non-oxidative phase, fructose-6P => ribose-5P (M00007)
  Citrate cycle (TCA cycle, Krebs cycle) (M00009)
  Proline biosynthesis, glutamate => proline (M00015)
  Methionine biosynthesis, aspartate => homoserine => methionine (M00017)
  Threonine biosynthesis, aspartate => homoserine => threonine (M00018)
  Coenzyme A biosynthesis, pantothenate => CoA (M00120)
  Biotin biosynthesis, pimeloyl-ACP/CoA => biotin (M00123)
  C5 isoprenoid biosynthesis, non-mevalonate pathway (M00096)
  Cytochrome bc1 complex respiratory unit (M00151)
  Cytochrome c oxidase, prokaryotes (M00155)
  UDP-Glc biosynthesis, Glc => UDP-Glc (M00549)
  Glycine cleavage system (M00621)
  Cytochrome aa3-600 menaquinol oxidase (M00416)
  Isoleucine biosynthesis, threonine => 2-oxobutanoate => isoleucine (M00570)
  Pimeloyl-ACP biosynthesis, BioC-BioH pathway, malonyl-ACP => pimeloyl-ACP (M00572)
  F-type ATPase, prokaryotes and chloroplasts (M00157)
  Phosphate acetyltransferase-acetate kinase pathway, acetyl-CoA => acetate (M00579)
  Leucine biosynthesis, 2-oxoisovalerate => 2-oxoisocaproate (M00432)
  Fatty acid biosynthesis, initiation (M00082)
  Fatty acid biosynthesis, elongation (M00083)
  Pyruvate oxidation, pyruvate => acetyl-CoA (M00307)
  Cysteine biosynthesis, methionine => cysteine (M00609)
  Phosphatidylethanolamine (PE) biosynthesis, PA => PS => PE (M00093)
  Arginine biosynthesis, ornithine => arginine (M00844)
  Siroheme biosynthesis, glutamyl-tRNA => siroheme (M00846)
  dTDP-L-Rha biosynthesis, Glc-1P => dTDP-L-Rha (M00793)
  Glycogen biosynthesis, glucose-1P => glycogen/starch (M00854)
  Lipoic acid biosynthesis, animals and bacteria, octanoyl-ACP => dihydrolipoyl-H => dihydrolipoyl-E2 (M00883)
  Molybdenum cofactor biosynthesis, GTP => molybdenum cofactor (M00880)
  Proline degradation, proline => glutamate (M00970)
  Proline metabolism (M00972)
  Heme biosynthesis, bacteria, glutamyl-tRNA => coproporphyrin III => heme (M00926)
  UDP-GlcNAc biosynthesis, prokaryotes, Fru-6P => UDP-GlcNAc (M00909)
  Pyridoxal phosphate biosynthesis, R5P + glyceraldehyde-3P + glutamine => pyridoxal-P (M00916)
  Thiamine salvage pathway, HMP/HET => TMP (M00899)
  UDP-MurNAc biosynthesis, Fru-6P => UDP-MurNAc (M00995)
  PreQ1 biosynthesis, GTP => 7-Aminomethyl-7-deazaguanine (M00988)
  UDP-ManNAcA biosynthesis, UDP-GlcNAc => UDP-ManNAcA (M01014)
  Petrobactin biosynthesis, spermidine => petrobactin (M01060)
  Methylcitrate cycle (M00982)
  UDP-XylNAc biosynthesis, UDP-GlcNAc => UDP-XylNAc (M01005)

## Related pathways
  Glycolysis / Gluconeogenesis; Citrate cycle (TCA cycle); Pentose phosphate pathway; Pentose and glucuronate interconversions; Fructose and mannose metabolism; Galactose metabolism; Ascorbate and aldarate metabolism; Fatty acid biosynthesis; Fatty acid degradation; Ubiquinone and other terpenoid-quinone biosynthesis; Oxidative phosphorylation; Arginine biosynthesis; Purine metabolism; Pyrimidine metabolism; Alanine, aspartate and glutamate metabolism; Glycine, serine and threonine metabolism; Monobactam biosynthesis; Cysteine and methionine metabolism; Valine, leucine and isoleucine degradation; Valine, leucine and isoleucine biosynthesis; Lysine biosynthesis; Lysine degradation; Penicillin and cephalosporin biosynthesis; Arginine and proline metabolism; Carbapenem biosynthesis; Histidine metabolism; Tyrosine metabolism; Phenylalanine metabolism; Chlorocyclohexane and chlorobenzene degradation; Benzoate degradation; Tryptophan metabolism; Phenylalanine, tyrosine and tryptophan biosynthesis; Novobiocin biosynthesis; Phenazine biosynthesis; beta-Alanine metabolism; Taurine and hypotaurine metabolism; Phosphonate and phosphinate metabolism; Selenocompound metabolism; Cyanoamino acid metabolism; D-Amino acid metabolism; Glutathione metabolism; Starch and sucrose metabolism; Amino sugar and nucleotide sugar metabolism; Streptomycin biosynthesis; Polyketide sugar unit biosynthesis; Acarbose and validamycin biosynthesis; O-Antigen nucleotide sugar biosynthesis; O-Antigen repeat unit biosynthesis; Exopolysaccharide biosynthesis; Peptidoglycan biosynthesis; Teichoic acid biosynthesis; Glycerolipid metabolism; Inositol phosphate metabolism; Glycerophospholipid metabolism; alpha-Linolenic acid metabolism; Pyruvate metabolism; Xylene degradation; Chloroalkane and chloroalkene degradation; Naphthalene degradation; Aminobenzoate degradation; Glyoxylate and dicarboxylate metabolism; Propanoate metabolism; Styrene degradation; Butanoate metabolism; C5-Branched dibasic acid metabolism; One carbon pool by folate; Methane metabolism; Carbon fixation by Calvin cycle; Other carbon fixation pathways; Thiamine metabolism; Riboflavin metabolism; Vitamin B6 metabolism; Nicotinate and nicotinamide metabolism; Pantothenate and CoA biosynthesis; Biotin metabolism; Lipoic acid metabolism; Folate biosynthesis; Porphyrin metabolism; Terpenoid backbone biosynthesis; Pinene, camphor and geraniol degradation; Nitrogen metabolism; Sulfur metabolism; Biosynthesis of various antibiotics; Biosynthesis of various plant secondary metabolites; Biosynthesis of siderophore group nonribosomal peptides
